Ether lipid metabolism - Yersinia pseudotuberculosis PB1/+ (serotype 1B)
KEGG pathway ypb00565
Organism: Yersinia pseudotuberculosis PB1/+ (serotype 1B) (Prokaryotes > Bacteria > Enterobacteria > Yersinia)
Genes are placed on KEGG's reference pathway by orthology. The organism may not use every step.
Class: Metabolism > Lipid metabolism

Reactions
- O-1-Alk-1-enyl-2-acyl-sn-glycero-3-phosphoethanolamine => 1-(1-Alkenyl)-sn-glycero-3-phosphoethanolamine. O-1-Alk-1-enyl-2-acyl-sn-glycero-3-phosphoethanolamine + H2O <=> 1-(1-Alkenyl)-sn-glycero-3-phosphoethanolamine + Carboxylate (R07379, EC 3.1.1.4). Catalysed by phospholipase A1/A2: YPTS_0216.
- 1-Radyl-2-acyl-sn-glycero-3-phosphocholine => 1-Organyl-2-lyso-sn-glycero-3-phosphocholine. 1-Radyl-2-acyl-sn-glycero-3-phosphocholine + H2O <=> 1-Organyl-2-lyso-sn-glycero-3-phosphocholine + Carboxylate (R07387, EC 3.1.1.4). Catalysed by phospholipase A1/A2: YPTS_0216.
